# Two-component system - Vibrio sp. sp1
KEGG pathway vip02020
Organism: Vibrio sp. sp1 (Prokaryotes > Bacteria > other Gammaproteobacteria > Vibrio)
The steps and any description are KEGG's general ones. This genome's genes are matched to them by orthology.
Class: Environmental Information Processing > Signal transduction

Interactions and regulation (reference wiring, genes placed by orthology):
- Key: -> activation, -| inhibition, => induced expression, =| repressed expression, --- binding, -+- dissociation, ..> indirect effect, -/- lost interaction, ... state change.
- Orthophosphate is linked to phoR (relation type not given)
- phoR -> phoB (phosphorylation)
- phoB => H9L11_01970 [ALP]
- Nitrate/Nitrite is linked to narQ (relation type not given)
- narQ -> H9L11_22890 [narP]; H9L11_00745 [narL] (phosphorylation)
- H9L11_00745 [narL] =| frdA; H9L11_05475 [frdB]; frdC; frdD
- Potassium cation is linked to envZ (relation type not given)
- envZ -> ompR (phosphorylation)
- ompR => H9L11_17695 [ompF]
- D-Glucose 6-phosphate is linked to H9L11_20875 [uhpC] (relation type not given)
- H9L11_20875 [uhpC] -> uhpB
- uhpB -> uhpA (phosphorylation)
- uhpA => uhpT
- H9L11_23220 [rstB] -> H9L11_23215 [rstA] (phosphorylation)
- cpxA -> H9L11_05545 [cpxR]/H9L11_16520 [cpxR] (phosphorylation)
- H9L11_05545 [cpxR]/H9L11_16520 [cpxR] => H9L11_08990 [degP]
- creC -> H9L11_18085 [creB] (phosphorylation)
- csrA => barA
- barA -> uvrY (phosphorylation)
- Trimethylamine N-oxide is linked to torS (relation type not given)
- torS -> torR (phosphorylation)
- torR => torC; torA; torD
- Ubiquinone/Menaquinone/2-Demethylmenaquinone -| arcB
- arcB -> arcA (phosphorylation)
- glnD -> glnB
- glnB -> glnL
- glnL -> glnG (phosphorylation)
- glnG => glnA
- Nitrogen is linked to glnL (relation type not given)
- Succinate/(S)-Malate/L-Aspartate is linked to H9L11_11585 [dctB]/H9L11_17315 [dctB] (relation type not given)
- H9L11_11585 [dctB]/H9L11_17315 [dctB] -> H9L11_11580 [dctD]/H9L11_16345 [dctD] (phosphorylation)
- the complex of H9L11_02265 [cheA] + H9L11_19865 [aer] group (H9L11_19865 [aer], H9L11_22820 [aer], H9L11_00680 [mcp], H9L11_00730 [mcp], H9L11_01950 [mcp], H9L11_04315 [mcp], H9L11_07835 [mcp], H9L11_08935 [mcp], H9L11_11825 [mcp], H9L11_12395 [mcp], H9L11_12440 [mcp], H9L11_14470 [mcp], H9L11_15185 [mcp], H9L11_17105 [mcp], H9L11_17590 [mcp], H9L11_18455 [mcp], H9L11_18605 [mcp], H9L11_18665 [mcp], H9L11_19440 [mcp], H9L11_19685 [mcp], H9L11_20015 [mcp], H9L11_20710 [mcp], H9L11_21340 [mcp], H9L11_22855 [mcp]) + H9L11_02245 [cheW]/H9L11_02250 [cheW] -> cheY/H9L11_14120 [cheY]; H9L11_02260 [cheB]; H9L11_01390 [cheV] group (H9L11_01390 [cheV], H9L11_10940 [cheV], H9L11_19095 [cheV], H9L11_21770 [cheV]) (phosphorylation)
- H9L11_02260 [cheB] -| H9L11_19865 [aer] group (demethylation)
- H9L11_10945 [cheR] -> H9L11_19865 [aer] group (methylation)
- CAI-1 is linked to H9L11_21815 [cqsS] (relation type not given)
- H9L11_21815 [cqsS] -> H9L11_01705 [luxU] (phosphorylation)
- H9L11_01705 [luxU] -> H9L11_01710 [luxO] (phosphorylation)
- AI-2 is linked to H9L11_23025 [luxP] (relation type not given)
- the complex of H9L11_23020 [luxQ] + H9L11_23025 [luxP] -> H9L11_01705 [luxU] (phosphorylation)
- N-(3-(S)-Hydroxybutyryl)homoserine lactone is linked to H9L11_01055 [luxN] (relation type not given)
- H9L11_01055 [luxN] -> H9L11_01705 [luxU] (phosphorylation)
- Tetrathionate is linked to H9L11_01275 [ttrS] (relation type not given)
- H9L11_01275 [ttrS] -> H9L11_01270 [ttrR] (phosphorylation)
- H9L11_01270 [ttrR] => ttrA; H9L11_01280 [ttrB]; nrfD
- H9L11_02390 [flrA] => H9L11_02385 [flrB]
- H9L11_02385 [flrB] -> H9L11_02380 [flrC]/H9L11_18240 [flrC] (phosphorylation)
- H9L11_04590 [rpoN] => H9L11_02385 [flrB]
- Pyruvate -> H9L11_09500 [btsS]
- H9L11_09500 [btsS] -> yehT (phosphorylation)
- flgM -| H9L11_02280 [fliA]/H9L11_18155 [fliA]

Genes:
- phoR (H9L11_09680): (GenBank) phosphate regulon sensor histidine kinase PhoR [K07636; EC 2.7.13.3]
- phoB (H9L11_09675): (GenBank) phosphate regulon transcriptional regulator PhoB [K07657]
- H9L11_01970: alkaline phosphatase [K01077; EC 3.1.3.1]
- H9L11_13150: alkaline phosphatase
- family: protein [K01113; EC 3.1.3.1]
- [EC:3.1.3.1]
- pstS (H9L11_09685): (GenBank) phosphate ABC transporter substrate-binding protein PstS family protein [K02040]
- H9L11_18610: phosphate ABC transporter substrate-binding protein [K02040]
- H9L11_19880: phosphate ABC transporter substrate-binding protein [K02040]
- envZ (H9L11_07585): (GenBank) two-component system sensor histidine kinase EnvZ [K07638; EC 2.7.13.3]
- ompR (H9L11_07580): (GenBank) two-component system response regulator OmpR [K07659]
- H9L11_17695: porin [K09476]
- cpxA (H9L11_05550): (GenBank) envelope stress sensor histidine kinase CpxA [K07640; EC 2.7.13.3]
- H9L11_05545: response regulator [K07662]
- H9L11_16520: response regulator transcription factor [K07662]
- H9L11_23220: HAMP domain-containing protein [K07639; EC 2.7.13.3]
- H9L11_23215: response regulator [K07661]
- H9L11_08990: Do family serine endopeptidase [K04771; EC 3.4.21.107]
- creC (H9L11_18090): (GenBank) two-component system sensor histidine kinase CreC [K07641; EC 2.7.13.3]
- H9L11_18085: response regulator [K07663]
- H9L11_19315: TolC family protein [K07796]
- H9L11_19310: efflux RND transporter periplasmic adaptor subunit [K07798]
- H9L11_19305: efflux RND transporter permease subunit [K07787]
- H9L11_02415: flagellin [K02406]
- H9L11_02420: flagellin [K02406]
- H9L11_02425: flagellin [K02406]
- H9L11_03865: flagellin [K02406]
- H9L11_11005: flagellin [K02406]
- H9L11_11010: flagellin [K02406]
- H9L11_11015: flagellin [K02406]
- lafA (H9L11_18190): (GenBank) lateral flagellin LafA [K02406]
- H9L11_02280: RNA polymerase sigma factor FliA [K02405]
- H9L11_18155: FliA/WhiG family RNA polymerase sigma factor [K02405]
- pomA (H9L11_10450): (GenBank) flagellar motor protein PomA [K02556]
- motA (H9L11_18150): (GenBank) flagellar motor stator protein MotA [K02556]
- H9L11_18735: response regulator transcription factor [K07667]
- torS (H9L11_21945): (GenBank) TMAO reductase system sensor histidine kinase/response regulator TorS [K07647; EC 2.7.13.3]
- torR (H9L11_12150): (GenBank) two-component system response regulator TorR [K07772]
- torC (H9L11_12735): (GenBank) pentaheme c-type cytochrome TorC [K03532]
- torA (H9L11_12740): (GenBank) trimethylamine-N-oxide reductase TorA [K07811; EC 1.7.2.3]
- torD (H9L11_12145): (GenBank) molecular chaperone TorD [K03533]
- arcB (H9L11_09250): (GenBank) aerobic respiration two-component sensor histidine kinase ArcB [K07648; EC 2.7.13.3]
- arcA (H9L11_09260): (GenBank) two-component system response regulator ArcA [K07773]
- H9L11_15450: tripartite tricarboxylate transporter permease [K07793]
- H9L11_15445: tripartite tricarboxylate transporter TctB family protein [K07794]
- H9L11_15440: tripartite tricarboxylate transporter substrate binding protein [K07795]
- H9L11_19580: COX15/CtaA family protein [K02259; EC 1.17.99.9]
- dnaA (H9L11_06890): (GenBank) chromosomal replication initiator protein DnaA [K02313]
- H9L11_20810: anaerobic C4-dicarboxylate transporter [K07792]
- H9L11_13135: NAD-dependent malic enzyme [K00027; EC 1.1.1.38]
- H9L11_09500: sensor histidine kinase [K27882; EC 2.7.13.3]
- yehT (H9L11_09495): (GenBank) two-component system response regulator BtsR [K27883]
- H9L11_21845: OFA family MFS transporter [K08177]
- H9L11_00745: response regulator transcription factor [K07684]
- narQ (H9L11_22895): (GenBank) nitrate/nitrite two-component system sensor histidine kinase NarQ [K07674; EC 2.7.13.3]
- H9L11_22890: response regulator [K07685]
- frdA (H9L11_05470): (GenBank) fumarate reductase (quinol) flavoprotein subunit [K00244; EC 1.3.5.1]
- H9L11_05475: succinate dehydrogenase/fumarate reductase iron-sulfur subunit [K00245; EC 1.3.5.1]
- frdC (H9L11_05480): (GenBank) fumarate reductase subunit FrdC [K00246]
- frdD (H9L11_05485): (GenBank) fumarate reductase subunit FrdD [K00247]
- H9L11_20875: MFS transporter [K07783]
- uhpB (H9L11_20880): (GenBank) signal transduction histidine-protein kinase/phosphatase UhpB [K07675; EC 2.7.13.3]
- uhpA (H9L11_20885): (GenBank) transcriptional regulator UhpA [K07686]
- uhpT (H9L11_20890): (GenBank) hexose-6-phosphate:phosphate antiporter [K07784]
- barA (H9L11_03980): (GenBank) two-component sensor histidine kinase BarA [K07678; EC 2.7.13.3]
- uvrY (H9L11_00955): (GenBank) UvrY/SirA/GacA family response regulator transcription factor [K07689]
- csrA (H9L11_03835): (GenBank) carbon storage regulator CsrA [K03563]
- H9L11_21800: transporter substrate-binding domain-containing protein [K07679; EC 2.7.13.3]
- H9L11_21775: response regulator transcription factor [K07688]
- H9L11_21790: response regulator transcription factor [K07688]
- H9L11_18380: spore coat protein U domain-containing protein [K27078]
- H9L11_18385: spore coat protein U domain-containing protein [K27078]
- H9L11_18400: spore coat protein U domain-containing protein [K27078]
- H9L11_18390: molecular chaperone [K07346]
- glnD (H9L11_02740): (GenBank) bifunctional uridylyltransferase/uridylyl-removing protein GlnD [K00990; EC 2.7.7.59]
- glnB (H9L11_02635): (GenBank) nitrogen regulatory protein P-II [K04751]
- glnL (H9L11_07405): (GenBank) nitrogen regulation protein NR(II) [K07708; EC 2.7.13.3]
- glnG (H9L11_07400): (GenBank) nitrogen regulation protein NR(I) [K07712]
- glnA (H9L11_07415): (GenBank) glutamate--ammonia ligase [K01915; EC 6.3.1.2]
- H9L11_20050: acetyl-CoA C-acyltransferase [K00626; EC 2.3.1.9]
- H9L11_22245: thiolase family protein [K00626; EC 2.3.1.9]
- H9L11_22940: acetyl-CoA C-acetyltransferase [K00626; EC 2.3.1.9]
- H9L11_11585: sensor histidine kinase [K10125; EC 2.7.13.3]
- H9L11_17315: sensor histidine kinase [K10125; EC 2.7.13.3]
- H9L11_11580: sigma-54-dependent Fis family transcriptional regulator [K10126]
- H9L11_16345: sigma-54-dependent Fis family transcriptional regulator [K10126]
- H9L11_04590: RNA polymerase factor sigma-54 [K03092]
- H9L11_10945: protein-glutamate O-methyltransferase [K00575; EC 2.1.1.80]
- H9L11_00680: HAMP domain-containing protein [K03406]
- H9L11_00730: methyl-accepting chemotaxis protein [K03406]
- H9L11_01950: methyl-accepting chemotaxis protein [K03406]
- H9L11_04315: cache domain-containing protein [K03406]
- H9L11_07835: methyl-accepting chemotaxis protein [K03406]
- H9L11_08935: methyl-accepting chemotaxis protein [K03406]
- H9L11_11825: methyl-accepting chemotaxis protein [K03406]
- H9L11_12395: methyl-accepting chemotaxis protein [K03406]
- H9L11_12440: methyl-accepting chemotaxis protein [K03406]
- H9L11_14470: methyl-accepting chemotaxis protein [K03406]
- H9L11_15185: methyl-accepting chemotaxis protein [K03406]
- H9L11_17105: cache domain-containing protein [K03406]
- H9L11_17590: methyl-accepting chemotaxis protein [K03406]
- H9L11_18455: methyl-accepting chemotaxis protein [K03406]
- H9L11_18605: methyl-accepting chemotaxis protein [K03406]
- H9L11_18665: methyl-accepting chemotaxis protein [K03406]
- H9L11_19440: methyl-accepting chemotaxis protein [K03406]
- H9L11_19685: methyl-accepting chemotaxis protein [K03406]
- H9L11_20015: PAS domain-containing protein [K03406]
- H9L11_20710: methyl-accepting chemotaxis protein [K03406]
- H9L11_21340: methyl-accepting chemotaxis protein [K03406]
- H9L11_22855: methyl-accepting chemotaxis protein [K03406]
- H9L11_19865: methyl-accepting chemotaxis protein [K03776]
- H9L11_22820: methyl-accepting chemotaxis protein [K03776]
- H9L11_02245: chemotaxis protein CheW [K03408]
- H9L11_02250: chemotaxis protein CheW [K03408]
- H9L11_02265: chemotaxis protein CheA [K03407; EC 2.7.13.3]
- cheY (H9L11_02275): (GenBank) chemotaxis response regulator CheY [K03413]
- H9L11_14120: response regulator [K03413]
- H9L11_02260: chemotaxis response regulator protein-glutamate methylesterase [K03412; EC 3.1.1.61, 3.5.1.44]
- H9L11_01390: chemotaxis protein CheV [K03415]
- H9L11_10940: chemotaxis protein CheV [K03415]
- H9L11_19095: chemotaxis protein CheV [K03415]
- H9L11_21770: chemotaxis protein CheV [K03415]
- H9L11_23025: autoinducer 2-binding periplasmic protein LuxP [K10910]
- H9L11_23020: response regulator [K10909; EC 2.7.13.3, 3.1.3.-]
- H9L11_21815: response regulator [K10916; EC 2.7.13.3, 3.1.3.-]
- H9L11_01055: hybrid sensor histidine kinase/response regulator [K15850; EC 2.7.13.3, 3.1.3.-]
- H9L11_01705: Hpt domain-containing protein [K10911]
- H9L11_01710: sigma-54-dependent Fis family transcriptional regulator [K10912]
- opaR (H9L11_03635): (GenBank) transcriptional regulator OpaR [K10913]
- H9L11_00765: TRAP transporter substrate-binding protein [K11688]
- H9L11_11565: TRAP transporter substrate-binding protein [K11688]
- H9L11_17660: TRAP transporter substrate-binding protein [K11688]
- H9L11_00760: TRAP transporter small permease subunit [K11689]
- H9L11_11570: TRAP transporter small permease [K11689]
- H9L11_17655: TRAP transporter small permease [K11689]
- H9L11_00755: TRAP transporter large permease subunit [K11690]
- H9L11_11575: TRAP transporter large permease [K11690]
- H9L11_17650: TRAP transporter large permease [K11690]
- H9L11_01275: sensor histidine kinase [K13040; EC 2.7.13.3]
- H9L11_01270: response regulator transcription factor [K13041]
- ttrA (H9L11_01290): (GenBank) tetrathionate reductase subunit TtrA [K08357]
- H9L11_01280: 4Fe-4S dicluster domain-containing protein [K08358]
- nrfD (H9L11_01285): (GenBank) polysulfide reductase NrfD [K08359]
- H9L11_02390: sigma-54-dependent Fis family transcriptional regulator [K10941]
- H9L11_02385: PAS domain-containing protein [K10942; EC 2.7.13.3]
- H9L11_02380: sigma-54-dependent Fis family transcriptional regulator [K10943]
- H9L11_18240: sigma-54-dependent Fis family transcriptional regulator [K10943]
- H9L11_01035: Crp/Fnr family transcriptional regulator [K10914]
- crp (H9L11_05175): (GenBank) cAMP-activated global transcriptional regulator CRP [K10914]
- glsB (H9L11_04250): (GenBank) glutaminase [K01425; EC 3.5.1.2]
- petA (H9L11_09015): (GenBank) ubiquinol-cytochrome c reductase iron-sulfur subunit [K00411; EC 7.1.1.8]
- H9L11_09020: cytochrome bc complex cytochrome b subunit [K00412]
- H9L11_09025: cytochrome c1 [K00413]
- ccoN (H9L11_14850): (GenBank) cytochrome-c oxidase, cbb3-type subunit I [K00404; EC 7.1.1.9]
- ccoO (H9L11_14845): (GenBank) cytochrome-c oxidase, cbb3-type subunit II [K00405]
- H9L11_14840: CcoQ/FixQ family Cbb3-type cytochrome c oxidase assembly chaperone [K00407]
- ccoP (H9L11_14835): (GenBank) cytochrome-c oxidase, cbb3-type subunit III [K00406]
- cydA (H9L11_12240): (GenBank) cytochrome ubiquinol oxidase subunit I [K00425; EC 7.1.1.7]
- H9L11_12380: cytochrome ubiquinol oxidase subunit I [K00425; EC 7.1.1.7]
- H9L11_16295: cytochrome ubiquinol oxidase subunit I [K00425; EC 7.1.1.7]
- H9L11_22300: cytochrome ubiquinol oxidase subunit I [K00425; EC 7.1.1.7]
- cydB (H9L11_12245): (GenBank) cytochrome d ubiquinol oxidase subunit II [K00426; EC 7.1.1.7]
- H9L11_12375: cytochrome d ubiquinol oxidase subunit II [K00426; EC 7.1.1.7]
- cydB (H9L11_16300): (GenBank) cytochrome d ubiquinol oxidase subunit II [K00426; EC 7.1.1.7]
- cydB (H9L11_22305): (GenBank) cytochrome d ubiquinol oxidase subunit II [K00426; EC 7.1.1.7]
- cydX (H9L11_12250): (GenBank) cytochrome bd-I oxidase subunit CydX [K00424; EC 7.1.1.7]
- H9L11_00290: TolC family protein [K12340]
- H9L11_01225: TolC family protein [K12340]
- tolC (H9L11_08950): (GenBank) outer membrane channel protein TolC [K12340]
- H9L11_19655: TolC family protein [K12340]
- H9L11_17920: polysaccharide export protein [K01991]
- H9L11_01530: low molecular weight phosphotyrosine protein phosphatase [K25307; EC 3.1.3.48]
- H9L11_17915: low molecular weight phosphotyrosine protein phosphatase [K25307; EC 3.1.3.48]
- H9L11_17910: polysaccharide biosynthesis tyrosine autokinase [K16692; EC 2.7.10.3]
- flgM (H9L11_10930): (GenBank) flagellar biosynthesis anti-sigma factor FlgM [K02398]
- flgM (H9L11_15955): (GenBank) flagellar biosynthesis anti-sigma factor FlgM [K02398]
